One subsystem of EMBL GEMs Bacteroides salyersiae WAL 10018 DSM 18765 JCM 12988, a genome-scale metabolic model of Bacteroides salyersiae WAL 10018 DSM 18765 JCM 12988: 8 reactions and 13 genes.
The model file names no subsystems; reactions are grouped by the subsystem or pathway that their identifiers have in BiGG, VMH, KEGG or MetaCyc, so a group may be only a fragment of its pathway.

reaction | equation | compartment | EC | gene rule | PMID
Alanine racemase | L-Alanine <-> D-Alanine | cytosol | 5.1.1.1 | RB604_RS08295 [WP_005925662_1] | -
L-alanine transaminase | 2-Oxoglutarate + L-Alanine <-> L-Glutamate + Pyruvate | cytosol | 2.6.1.2 | WP_005926787.1 or RB604_RS18115 [WP_005930543_1] | -
Aspartate transaminase | 2-Oxoglutarate + L-Aspartate <-> L-Glutamate + Oxaloacetate | cytosol | 2.6.1.1 | WP_005923319.1 or RB604_RS07260 [WP_005926383_1] or RB604_RS18115 [WP_005930543_1] or RB604_RS14700 [WP_005932080_1] or WP_005933284.1 or WP_005933647.1 | -
L-asparaginase | L-Asparagine + H2O -> L-Aspartate + Ammonium | periplasm | 3.5.1.38 | ansB [WP_005928916_1] or RB604_RS12815 [WP_025819600_1] | -
L-asparaginase | L-Asparagine + H2O -> L-Aspartate + Ammonium | cytosol | 3.5.1.38 | ansB [WP_005928916_1] or RB604_RS12815 [WP_025819600_1] | -
Asparagine synthase (glutamine-hydrolysing) | L-Aspartate + ATP + L-Glutamine + H2O -> AMP + L-Asparagine + L-Glutamate + H+ + Diphosphate | cytosol | 6.3.5.4 | WP_005923308.1 | -
Asparagine synthetase | L-Aspartate + ATP + Ammonium -> AMP + L-Asparagine + H+ + Diphosphate | cytosol | 6.3.1.1 | asnA [WP_005933498_1] | -
L-aspartase | L-Aspartate -> Fumarate + Ammonium | cytosol | 4.3.1.1 | RB604_RS02275 [WP_005928928_1] | -

Genes: RB604_RS08295, WP_005926787.1, RB604_RS18115, ansB, RB604_RS12815, WP_005923308.1, asnA, RB604_RS02275, WP_005923319.1, RB604_RS07260, RB604_RS14700, WP_005933284.1, WP_005933647.1

Subsystem: Alanine and Aspartate Metabolism